Inositol phosphate metabolism in Arabidopsis thaliana
Subsystem of ArabidopsisJuvenileLeafModel (emilpaulitz/PCM), a genome-scale metabolic model of Arabidopsis thaliana. It holds 5 reactions and 9 genes.

1. Inositol-polyphosphate multikinase (rxn63_c), EC 2.7.1.151
   D-myo-inositol (1,4,5)-trisphosphate + ATP → D-myo-inositol (1,4,5,6)-tetrakisphosphate + H+ + ADP  (cytoplasm)
   Genes: IPK2BETA [AT5G61760] or IPK2a [AT5G07370]

2. ATP:1D-myo-inositol-1,4,5-trisphosphate 6-phosphotransferase (rxn1222_c), EC 2.7.1.-
   D-myo-inositol (1,4,5,6)-tetrakisphosphate + ATP → D-myo-inositol (1,3,4,5,6)-pentakisphosphate + H+ + ADP  (cytoplasm)
   Genes: IPK2BETA [AT5G61760] or IPK2a [AT5G07370]

3. 1D-myo-inositol-tetrakisphosphate 1-kinase (rxn59_c), EC 2.7.1.134
   D-myo-inositol (3,4,5,6)-tetrakisphosphate + ATP → D-myo-inositol (1,3,4,5,6)-pentakisphosphate + 5 H+ + ADP  (cytoplasm)
   Genes: AT4G08170

4. 1D-myo-inositol-trisphosphate 5-kinase (rxn60_p), EC 2.7.1.134
   ATP + D-myo-inositol (1,3,4)-trisphosphate → H+ + D-myo-inositol (1,3,4,5)-tetrakisphosphate + ADP  (plastid)
   Genes: AT4G33770 or ITPK1 [AT5G16760]

5. myo-inositol-hexakisphosphate 4-phosphohydrolase (rxn1237_p), EC 3.1.3.26
   H2O + phytate → phosphate + 2 H+ + D-myo-inositol (1,2,3,5,6) pentakisphosphate  (plastid)
   Genes: PAP22 [AT3G52820] or PAP15 [AT3G07130] or PAP13 [AT2G32770] or PAP20 [AT3G52780]

Genes: IPK2BETA, IPK2a, AT4G08170, AT4G33770, ITPK1, PAP22, PAP15, PAP13, PAP20